Results_151015_negative_control_0.25_iMM904_NADcorrected_1127_FTHFLm (tlawrence3/Tasmanian-Devil): Alternate Carbon Metabolism
Organism: Saccharomyces cerevisiae S288C
16 reactions and 20 genes.
The model file names no subsystems; reactions are grouped by the subsystem or pathway that their identifiers have in BiGG, VMH, KEGG or MetaCyc, so a group may be only a fragment of its pathway.

1. Acetaldehyde condensation
   2 Acetaldehyde => R Acetoin  (cytosol)
   Genes: PDC1 or PDC6 or PDC5

2. Aldehyde dehydrogenase (acetaldehyde, NADP), EC 1.2.1.-, 1.2.1.4, 1.2.1.5
   Acetaldehyde + H2O + Nicotinamide adenine dinucleotide phosphate => Acetate + 2 H + Nicotinamide adenine dinucleotide phosphate reduced  (cytosol)
   Genes: ALD6

3. D lactate dehydrogenase  cytosolicmitochondrial
   2 Ferricytochrome_c [mitochondrion] + D_Lactate [cytosol] => 2 Ferrocytochrome_c [mitochondrion] + Pyruvate [cytosol]
   Genes: (CYC1 and DLD1) or (CYC7 and DLD1) or (CYC1 and DLD3) or (CYC7 and DLD3)

4. Endopolygalacturonase  extracellular
   H2O + Pectin => D_Galacturonate  (extracellular space)
   Genes: PGU1

5. Glucosamine-6-phosphate deaminase, EC 3.5.99.6
   D Glucosamine 6 phosphate + H2O => D Fructose 6 phosphate + Ammonium  (cytosol)

6. Mannose-6-phosphate isomerase, EC 5.3.1.8
   D Mannose 6 phosphate <=> D Fructose 6 phosphate  (cytosol)
   Genes: PMI40

7. Hexokinase (D-mannose:ATP), EC 2.7.1.1, 2.7.1.7
   ATP + D_Mannose => ADP + H + D Mannose 6 phosphate  (cytosol)
   Genes: HXK1 or HXK2

8. Hexokinase (D-fructose:ATP), EC 2.7.1.1, 2.7.1.4
   ATP + D_Fructose => ADP + D Fructose 6 phosphate + H  (cytosol)
   Genes: HXK1 or HXK2

9. Lactaldehyde dehydrogenase, EC 1.2.1.22
   H2O + L_Lactaldehyde + Nicotinamide adenine dinucleotide => 2 H + L_Lactate + Nicotinamide adenine dinucleotide reduced  (cytosol)

10. Phosphoglucomutase, EC 5.4.2.2, 5.4.2.5, 5.4.2.8
   D Glucose 1 phosphate <=> D Glucose 6 phosphate  (cytosol)
   Genes: PGM1 or PGM2

11. Phosphopentomutase, EC 5.4.2, 5.4.2.2, 5.4.2.7
   alpha D Ribose 1 phosphate <=> alpha D Ribose 5 phosphate  (cytosol)
   Genes: PGM1 or PGM2

12. L sorbitol dehydrogenase  L sorbose producing, EC 1.1.1.14
   Nicotinamide adenine dinucleotide + L_Sorbitol => H + Nicotinamide adenine dinucleotide reduced + L_Sorbose  (cytosol)
   Genes: SOR1

13. UDPglucose 4-epimerase, EC 5.1.3.2
   UDPglucose <=> UDPgalactose  (cytosol)
   Genes: GAL10

14. Xylulokinase, EC 2.7.1.17
   ATP + D_Xylulose => ADP + H + D Xylulose 5 phosphate  (cytosol)
   Genes: XKS1

15. Glycerol-3-phosphatase, EC 3.1.3.2, 3.1.3.21
   Glycerol 3 phosphate + H2O => Glycerol + Phosphate  (cytosol)
   Genes: GPP2 or GPP1

16. Glycerol kinase, EC 2.7.1.30
   ATP + Glycerol => ADP + Glycerol 3 phosphate + H  (cytosol)
   Genes: GUT1